Path2Models BMID000000140864: Alanine, aspartate and glutamate metabolism
Organism: Methylobacterium populi (strain ATCC BAA-705 / NCIMB 13946 / BJ001)
31 reactions and 51 genes.
The model assigns no subsystems; reactions are grouped by the KEGG pathway of their KEGG reaction, so a group may be only a fragment of its pathway. Arrows are two-way because the pipeline did not curate directions.

reaction | equation | compartment | EC | gene rule | PMID
MNXR55597_i: 5-phosphoribosylamine:diphosphate phospho-alpha-D-ribosyltransferase (glutamate-amidating) | H2O + L-glutamine zwitterion + 5-phosphoribosyl diphosphate <-> diphosphate(3-) + 5-phosphonato-D-ribosylaminium(1-) + L-glutamate | intracellular | 2.4.2.14 | purF or MetaCyc_GHMI_4470_MONOMER | -
MNXR33037_i: hydrogen-carbonate:L-glutamine amido-ligase (ADP-forming, carbamate-phosphorylating) | H2O + 2 ATP + L-glutamine zwitterion + bicarbonate <-> 2 H(+) + carbamoyl phosphate(2-) + 2 ADP + L-glutamate + phosphate | intracellular | 6.3.5.5 | carA or carB or MetaCyc_GHMI_603_MONOMER or MetaCyc_GHMI_1050_MONOMER or MetaCyc_GHMI_3235_MONOMER | -
MNXR856_i: carbamoyl-phosphate:L-aspartate carbamoyltransferase | H(+) + N-carbamoyl-L-aspartate(2-) + phosphate <-> carbamoyl phosphate(2-) + L-aspartate(1-) | intracellular | 2.1.3.2 | MPOP_RS17465 or MetaCyc_GHMI_3568_MONOMER | -
MNXR54990_i: IMP:L-aspartate ligase (GDP-forming) | H(+) + IMP(2-) + L-aspartate(1-) + GTP <-> 2 H(+) + GDP(2-) + N(6)-(1,2-dicarboxylatoethyl)-AMP(4-) + phosphate | intracellular | 6.3.4.4 | MPOP_RS04700 or MetaCyc_GHMI_960_MONOMER | -
MNXR514_i: N6-(1,2-dicarboxyethyl)AMP AMP-lyase (fumarate-forming) | AMP + fumarate(2-) <-> N(6)-(1,2-dicarboxylatoethyl)-AMP(4-) | intracellular | 4.3.2.2 | purB or MetaCyc_GHMI_957_MONOMER | -
MNXR33036_i: L-aspartate:L-glutamine amido-ligase (AMP-forming) | H2O + ATP + L-glutamine zwitterion + L-aspartate(1-) <-> H(+) + diphosphate(3-) + AMP + L-asparagine zwitterion + L-glutamate | intracellular | 6.3.5.4 | MPOP_RS26745 or MPOP_RS04160 or MPOP_RS23955 or gltB or MPOP_RS17235 | -
MNXR842_i: L-Asparagine amidohydrolase | NH4(+) + L-aspartate(1-) <-> L-asparagine zwitterion + H2O | intracellular | 3.5.1.1, 3.5.1.38, 3.5.5.4 | MPOP_RS04160 or MPOP_RS23955 or MPOP_RS26745 or MetaCyc_GHMI_847_MONOMER or MetaCyc_GHMI_4912_MONOMER | -
MNXR844_i: L-aspartate:ammonia ligase (AMP-forming) | H(+) + diphosphate(3-) + AMP + L-asparagine zwitterion <-> NH4(+) + ATP + L-aspartate(1-) | intracellular | 6.3.1.1, 6.3.5.4 | MPOP_RS04160 or MPOP_RS23955 or MPOP_RS26745 | -
MNXR863_i: L-Aspartic acid:oxygen oxidoreductase (deaminating) | H2O + dioxygen + L-aspartate(1-) <-> NH4(+) + hydrogen peroxide + oxaloacetate | intracellular | 1.4.3.15, 1.4.3.16, 1.4.3.2 | MPOP_RS13780 | -
MNXR869_i: L-Aspartate ammonia-lyase | NH4(+) + fumarate(2-) <-> L-aspartate(1-) | intracellular | 3.5.1.38, 4.3.1.1 | MPOP_RS21910 | -
MNXR32641_i: L-Aspartate:2-oxoglutarate aminotransferase | oxaloacetate + L-glutamate <-> 2-oxoglutarate + L-aspartate(1-) | intracellular | 2.6.1.1 | MPOP_RS10140 or MetaCyc_GHMI_2074_MONOMER | -
MNXR31609_i: L-Glutamate:NADP+ oxidoreductase (transaminating) | H(+) + 2-oxoglutarate + L-glutamine zwitterion + NADPH <-> NADP(+) + 2 L-glutamate | intracellular | 1.4.1.13 | gltB or MPOP_RS17235 or MPOP_RS10140 or MPOP_RS26745 or MetaCyc_GHMI_3521_MONOMER | -
MNXR31608_i: L-glutamate:NAD+ oxidoreductase (transaminating) | H(+) + NADH(2-) + 2-oxoglutarate + L-glutamine zwitterion <-> NAD(+) + 2 L-glutamate | intracellular | 1.4.1.14 | gltB or MPOP_RS17235 or MPOP_RS10140 or MPOP_RS26745 or MetaCyc_GHMI_3521_MONOMER | -
MNXR32767_i: L-Glutamate:ammonia ligase (ADP-forming) | H(+) + L-glutamine zwitterion + ADP + phosphate <-> NH4(+) + ATP + L-glutamate | intracellular | 6.3.1.2 | glnT or MPOP_RS11640 or glnA or glnT or MPOP_RS11635 or MetaCyc_GHMI_1614_MONOMER or MetaCyc_GHMI_2380_MONOMER or MetaCyc_GHMI_3962_MONOMER or MetaCyc_GHMI_2379_MONOMER | -
MNXR32746_i: L-Glutamine amidohydrolase | H2O + L-glutamine zwitterion <-> NH4(+) + L-glutamate | intracellular | 1.4.1.13, 1.4.7.1, 3.5.1.2, 3.5.1.38, 4.3.3.6, 6.3.5.4, 6.3.5.5 | MPOP_RS11635 or glnT or MPOP_RS11640 or glnA or glnT or MetaCyc_GHMI_603_MONOMER or MetaCyc_GHMI_847_MONOMER or MetaCyc_GHMI_1050_MONOMER or MetaCyc_GHMI_1615_MONOMER or MetaCyc_GHMI_3235_MONOMER or MetaCyc_GHMI_3521_MONOMER or MetaCyc_GHMI_2378_MONOMER or MetaCyc_GHMI_3518_MONOMER | -
MNXR32068_i: (S)-1-pyrroline-5-carboxylate:NAD+ oxidoreductase | 2 H2O + (S)-1-pyrroline-5-carboxylate + NAD(+) <-> H(+) + NADH(2-) + L-glutamate | intracellular | 1.5.1.-, 1.5.1.12 | putA | -
MNXR32829_i: (S)-1-pyrroline-5-carboxylate:NADP+ oxidoreductase | 2 H2O + (S)-1-pyrroline-5-carboxylate + NADP(+) <-> H(+) + NADPH + L-glutamate | intracellular | 1.5.1.12 | putA or MetaCyc_GHMI_399_MONOMER | -
MNXR37162_i: L-glutamine:D-fructose-6-phosphate isomerase (deaminating) | L-glutamine zwitterion + beta-D-fructofuranose 6-phosphate(2-) <-> 2-ammonio-2-deoxy-D-glucopyranose 6-phosphate(1-) + L-glutamate | intracellular | 2.6.1.16 | glmS or MPOP_RS23940 or MPOP_RS10865 or MetaCyc_GHMI_4704_MONOMER or MetaCyc_GHMI_4909_MONOMER | -
MNXR30569_i: 4-aminobutanoate:2-oxoglutarate aminotransferase | 4-oxobutanoate + L-glutamate <-> 4-aminobutanoate + 2-oxoglutarate | intracellular | 2.6.1.19 | MPOP_RS15100 | -
MNXR22781_i: 4-aminobutyrate transaminase (pyruvate dependent) | 4-oxobutanoate + L-alanine zwitterion <-> 4-aminobutanoate + pyruvate | intracellular | 2.6.1.-, 2.6.1.96 | MPOP_RS15100 | -
MNXR574_i: L-Alanine:glyoxylate aminotransferase | pyruvate + glycine <-> L-alanine zwitterion + glyoxylate | intracellular | 2.6.1.44 | MPOP_RS08740 or MPOP_RS23295 | -
MNXR32635_i: L-Alanine:2-oxoglutarate aminotransferase | pyruvate + L-glutamate <-> 2-oxoglutarate + L-alanine zwitterion | intracellular | 2.6.1.2 | MPOP_RS08740 or MPOP_RS23295 or MPOP_RS10140 | -
MNXR32818_i: L-glutamate:NAD+ oxidoreductase (deaminating) | H2O + NAD(+) + L-glutamate <-> H(+) + NADH(2-) + NH4(+) + 2-oxoglutarate | intracellular | 1.4.1.2, 1.4.1.3, 1.4.1.4 | MPOP_RS10140 or gltB or MPOP_RS17235 | -
MNXR33333_i: L-Glutamate:NADP+ oxidoreductase (deaminating) | H2O + NADP(+) + L-glutamate <-> H(+) + NH4(+) + 2-oxoglutarate + NADPH | intracellular | 1.4.1.13, 1.4.1.2, 1.4.1.3, 1.4.1.4 | MPOP_RS10140 or gltB or MPOP_RS17235 or MetaCyc_GHMI_3521_MONOMER | -
MNXR621_i: L-Alanine:NAD+ oxidoreductase (deaminating) | H2O + L-alanine zwitterion + NAD(+) <-> H(+) + NADH(2-) + NH4(+) + pyruvate | intracellular | 1.4.1.1 | MPOP_RS08740 or MPOP_RS23295 | -
MNXR4909_i: Succinate-semialdehyde:NAD+ oxidoreductase | 2 H(+) + NADH(2-) + succinate(2-) <-> 4-oxobutanoate + H2O + NAD(+) | intracellular | 1.2.1.16, 1.2.1.24 | MPOP_RS23325 | -
MNXR4910_i: Succinate-semialdehyde:NADP+ oxidoreductase | 2 H(+) + succinate(2-) + NADPH <-> 4-oxobutanoate + H2O + NADP(+) | intracellular | 1.2.1.16, 1.2.1.79 | MPOP_RS23325 | -
MNXR6370_i: Carbon-dioxide:ammonia ligase (ADP-forming,carbamate-phosphorylating) | 3 H(+) + carbamoyl phosphate(2-) + 2 ADP + phosphate <-> CO(2) + NH4(+) + H2O + 2 ATP | intracellular | 6.3.4.16 | MetaCyc_GHMI_603_MONOMER or MetaCyc_GHMI_1050_MONOMER | -
MNXR14595_i: L-alanine:oxaloacetate aminotransferase | pyruvate + L-aspartate(1-) <-> L-alanine zwitterion + oxaloacetate | intracellular | 2.6.1.12 | MPOP_RS08740 or MPOP_RS23295 | -
MNXR783_i: L-Citrulline:L-aspartate ligase (AMP-forming) | H(+) + diphosphate(3-) + AMP + (N(omega)-L-arginino)succinate(1-) <-> L-citrulline zwitterion + ATP + L-aspartate(1-) | intracellular | 6.3.4.5 | MPOP_RS11240 or MetaCyc_GHMI_2296_MONOMER | -
MNXR782_i: 2-(Nomega-L-arginino)succinate arginine-lyase (fumarate-forming) | L-argininium(1+) + fumarate(2-) <-> (N(omega)-L-arginino)succinate(1-) | intracellular | 4.3.2.1 | argH or MetaCyc_GHMI_3545_MONOMER | -